Pathway: Sulfur cycle - Dechloromonas aromatica
KEGG pathway dar01320
Organism: Dechloromonas aromatica (Prokaryotes > Bacteria > Betaproteobacteria > Dechloromonas)
Derived from the reference map by orthology, which does not show that the pathway is active here.
Class: Pathway map

## Reactions
- Sulfate => Adenylyl sulfate. ATP + Sulfate <=> Diphosphate + Adenylyl sulfate (R00529, EC 2.7.7.4). Catalysed by sulfate adenylyltransferase subunit 1: Daro_2945; sulfate adenylyltransferase subunit 2: Daro_2944.
- 3'-Phosphoadenylyl sulfate => Sulfite. Thioredoxin + 3'-Phosphoadenylyl sulfate <=> Thioredoxin disulfide + Sulfite + Adenosine 3',5'-bisphosphate (R02021, EC 1.8.4.8). Catalysed by phosphoadenosine phosphosulfate reductase: Daro_2914.
- Sulfite => Hydrogen sulfide. Hydrogen sulfide + 3 NADP+ + 3 H2O <=> Sulfite + 3 NADPH + 3 H+ (R00858, EC 1.8.1.2). Catalysed by sulfite reductase (NADPH) hemoprotein beta-component: Daro_2912.
- Thiosulfate => Tetrathionate. 2 Thiosulfate + 2 Ferricytochrome c <=> Tetrathionate + 2 Ferrocytochrome c (R00029, EC 1.8.2.2). Catalysed by thiosulfate dehydrogenase: Daro_2492.
- Thiosulfate => Sulfate. Thiosulfate + 5 H2O + 8 Ferricytochrome c <=> 2 Sulfate + 8 Ferrocytochrome c + 10 H+ (R10151). Catalysed by L-cysteine S-thiosulfotransferase: Daro_3130; L-cysteine S-thiosulfotransferase: Daro_3129; S-sulfosulfanyl-L-cysteine sulfohydrolase: Daro_3128; sulfane dehydrogenase subunit SoxC: Daro_3134; sulfur-oxidizing protein SoxY: Daro_1025, Daro_3091, Daro_3132; sulfur-oxidizing protein SoxZ: Daro_3092, Daro_3131; S-disulfanyl-L-cysteine oxidoreductase SoxD: Daro_3133.
- Hydrogen sulfide => Sulfur. Hydrogen sulfide + 2 Ferricytochrome c <=> Sulfur + 2 Ferrocytochrome c + 2 H+ (R09499, EC 1.8.2.3). Catalysed by sulfide dehydrogenase [flavocytochrome c] flavoprotein chain: Daro_3137; cytochrome subunit of sulfide dehydrogenase: Daro_3136.
- Hydrogen sulfide => L-Cysteine. O-Acetyl-L-serine + Hydrogen sulfide <=> L-Cysteine + Acetate (R00897, EC 2.5.1.47). Catalysed by cysteine synthase: Daro_2138, Daro_4128.

## Modules complete in this genome
- Cysteine biosynthesis, serine => cysteine (M00021)
- Sulfur oxidation, SOX system, thiosulfate => sulfate (M00595)
- Sulfide oxidation, sulfide => sulfur (M00985)
